AGORA2 Escherichia coli P0302308 12: Plant polysaccharide degradation
Organism: Escherichia coli P0302308 12
3 reactions and 1 gene.

1. a-galactosidase (melibiose), EC 3.2.1.22
   H2O + Melibiose => D-Galactose + D-glucose  (cytosol)
   Genes: ECP030230812_RS03070

2. a-galactosidase (stachyose), EC 3.2.1.22
   H2O + Stachyose <=> D-Galactose + Raffinose  (cytosol)
   Genes: ECP030230812_RS03070

3. Raffinose galactohydrolase, EC 3.2.1.22
   H2O + Raffinose => D-Galactose + Sucrose  (cytosol)
   Genes: ECP030230812_RS03070